A KEGG organism pathway
Organism: Halomonas sp. NyZ770 (Prokaryotes > Bacteria > other Gammaproteobacteria > Halomonas)
Genes are placed on KEGG's reference pathway by orthology. The organism may not use every step.
Only part of this genome's gene assignments is listed here.

Reactions:
Acetyl-CoA <=> Acetyl phosphate. Acetyl-CoA + Orthophosphate <=> CoA + Acetyl phosphate (R00230, EC 2.3.1.8). Catalysed by phosphate acetyltransferase: pta (LG409_13610).
L-Glutamate => 2-Oxoglutarate. L-Glutamate + NAD+ + H2O <=> 2-Oxoglutarate + Ammonia + NADH + H+ (R00243, EC 1.4.1.2). Catalysed by glutamate dehydrogenase: LG409_12625.
Taurine => 5-L-Glutamyl-taurine. (5-L-Glutamyl)-peptide + Taurine <=> Peptide + 5-L-Glutamyl-taurine (R01687, EC 2.3.2.2). Catalysed by gamma-glutamyltranspeptidase / glutathione hydrolase: ggt (LG409_09660).
L-Alanine <=> Pyruvate. L-Alanine + NAD+ + H2O <=> Pyruvate + Ammonia + NADH + H+ (R00396, EC 1.4.1.1). Catalysed by alanine dehydrogenase: ald (LG409_15675).

The pathway described above: Taurine and hypotaurine metabolism - Halomonas sp. NyZ770
KEGG pathway hany00430
Class: Metabolism > Metabolism of other amino acids

Modules complete in this genome:
Phosphate acetyltransferase-acetate kinase pathway, acetyl-CoA => acetate (M00579)
